Sulfur cycle - Aurantimicrobium sp. MWH-Uga1
KEGG pathway auw01320
Organism: Aurantimicrobium sp. MWH-Uga1 (Prokaryotes > Bacteria > Actinomycetota > Aurantimicrobium)
Projected from a reference pathway through KEGG orthologs, so not all of it need apply to this organism.
Class: Pathway map

Sulfur is one of the six most common chemical elements CHNOPS that constitute living organisms. This map shows a biogeochemical cycle of sulfur compounds and how different microorganisms are responsible for chemical transformations under different environments including atmospheric, hydrospheric and lithospheric environments. Details of chemical reactions and responsible enzymes are shown in map00920 for Sulfur metabolism. Here chemical transformations are represented by KEGG modules, including sulfur reduction from elemental sulfur to hydrogen sulfide by sulfur-reducing bacteria and archaea, sulfide oxidation from hydrogen sulfide to elemental sulfur by sulfur-oxidizing phototrophs, sulfur oxidataion from thiosulfate to sulfate by sulfur-oxidizing chemotrophs, dissimilatory sulfate reduction by sulfate-reducing bacteria and archaea, and assimilatory sulfate reduction by both prokaryotes and eukaryotes excluding animals.

Reactions
- Hydrogen sulfide => L-Cysteine. O-Acetyl-L-serine + Hydrogen sulfide <=> L-Cysteine + Acetate (R00897, EC 2.5.1.47). Catalysed by cysteine synthase: cysK1 (AURUGA1_01201).

Modules complete in this genome
- Cysteine biosynthesis, serine => cysteine (M00021)
